Triacylglycerol Degradation TG(20:0/20:1(13Z)/18:1(11Z)) (SMP0013584, PW014448)

Organism: Arabidopsis thaliana
Category: Metabolite Pathway / Metabolic

Description:
In higher plants, the primary seed storage reserve is triacylglycerol rather than carbohydrates. Thus, triacylglycerol degradation is an important pathway from which plants obtain energy for growth. First, triacylglycerol lipase, an enzyme localized to the oil body (storage vacuole) membrane, catalyzes the conversion of a triglyceride into a 1,2-diglyceride. Second, the predicted enzyme diglyceride lipase (coloured orange in the image) is theorized to catalyze the conversion of a 1,2-diglyceride iinto a 2-acylglycerol. Third, a 2-acylglycerol is spontaneously converted into a 1-monoglyceride. Fourth, acylhydrolase catalyzes the conversion of a 1-monoglyceride into glycerol. Fifth, glycerol kinase catalyzes the conversion of glycerol into glycerol 3-phosphate. Sixth, glycerol-3-phosphate dehydrogenase (coloured dark green in the image), localized to the mitochondrial inner membrane, catalyzes the conversion of glycerol 3-phosphate into glycerone phosphate.

Reactions:
1. Water + TG(20:0/20:1(13Z)/18:1(11Z)) => Hydrogen Ion + cis-Vaccenic acid + DG(20:0/20:1(13Z)/0:0); catalyst: triacylglycerol lipase (SDP1); EC 3.1.1.3
2. Water + DG(20:0/20:1(13Z)/0:0) => Arachidic acid + Hydrogen Ion + MG(0:0/20:1(13Z)/0:0); catalyst: diglyceride lipase (?); EC 3.1.1.34/3.1.1.79
3. MG(0:0/20:1(13Z)/0:0) => MG(20:1(13Z)/0:0/0:0); spontaneous
4. Water + MG(20:1(13Z)/0:0/0:0) => Glycerol + Paullinic acid + Hydrogen Ion; catalyst: acylhydrolase (DSEL); EC 3.1.1.23
5. Glycerol + Adenosine triphosphate <=> Adenosine diphosphate + Hydrogen Ion + Glycerol 3-phosphate; catalyst: glycerol kinase (NHO1); EC 2.7.1.30
6. Transport: Glycerol 3-phosphate [Cytosol] => Glycerol 3-phosphate [Mitochondrial Inner Membrane]; transporter: glycerol 3-phosphate transporter (?)
7. Glycerol 3-phosphate + an electron-transfer quinone => Glycerone phosphate + electron-transfer quinol; catalyst: glycerol-3-phosphate dehydrogenase (SDP6); EC 1.1.5.3

Linked pathways:
diacylglycerol and triacylglycerol biosynthesis via TG(20:0/20:1(13Z)/18:1(11Z))

Proteins:
glycerol kinase (NHO1, Q9M8L4); acylhydrolase (DSEL, O49523); glycerol 3-phosphate transporter (?, Z0Z000); glycerol-3-phosphate dehydrogenase (SDP6, Q9SS48); diglyceride lipase (?, Z0Z000); triacylglycerol lipase (SDP1, Q9LZA6)

Metabolites:
Adenosine diphosphate; Adenosine triphosphate; Arachidic acid; DG(20:0/20:1(13Z)/0:0); Glycerol; Glycerol 3-phosphate; Glycerone phosphate; Hydrogen Ion; MG(0:0/20:1(13Z)/0:0); MG(20:1(13Z)/0:0/0:0); Paullinic acid; TG(20:0/20:1(13Z)/18:1(11Z)); Water; an electron-transfer quinone; cis-Vaccenic acid; electron-transfer quinol

References:
PMID 22303259, PMID 21477884, PMID 14756771, PMID 12586344, PMID 11130712, PMID 27862469, PMID 11130713